AGORA2 Lactobacillus gasseri SJ 9E US: Reactions with no subsystem
Organism: Lactobacillus gasseri SJ 9E US
1 reaction.

1. bio1
   0.0030965 10-Formyltetrahydrofolate + 0.0030965 2-Demethylmenaquinone 8 + 0.0030965 5-Methyltetrahydrofolate + 0.0030965 acyl carrier protein + 0.025011 Peptidoglycan polymer (n subunits) + 0.0030965 Adenosylcobalamin + 0.42793 L-alanine + 0.0030965 S-Adenosyl-L-methionine + 0.2467 L-arginine + 0.20083 L-asparagine + 0.20083 L-aspartate + 40.1102 ATP + 0.0030965 calcium(2+) + 0.0030965 Chloride + 0.010648 cardiolipin (tetraoctadecanoyl, n-C18:0) + 0.010648 cardiolipin (14-methyl-hexadecanoyl, anteiso-C17) + 0.010648 cardiolipin (15-methyl-hexadecanoyl, iso-C17) + 0.0030965 Coenzyme A + 0.0030965 Co2+ + 0.084104 CTP + 0.0030965 Cu2+ + 0.076147 L-cysteine + 0.02083 dATP + 0.011216 dCTP + 0.011216 dGTP + DNA replication + 0.02083 dTTP + 0.0030965 Flavin adenine dinucleotide oxidized + 0.0030965 Fe2+ + 0.0030965 Fe3+ + 0.21909 L-glutamine + 0.21909 L-glutamate + 0.50987 Glycine + 0.001806 glycerol teichoic acid (n=45), linked, unsubstituted + 0.001806 glycerol teichoic acid (n=45), linked, D-ala substituted + 0.001806 glycerol teichoic acid (n=45), linked, glucose substituted + 0.0030965 Reduced glutathione + 0.13541 GTP + 35.5403 Water + 0.079264 L-histidine + 0.2418 L-isoleucine + 0.0030965 potassium + 0.37539 L-leucine + 0.28544 L-lysine + 0.1278 L-methionine + 0.0030965 magnesium + 0.0030965 Mn2+ + 0.0030965 Menaquinone 8 + 0.0030965 Nicotinamide adenine dinucleotide + 0.0030965 Nicotinamide adenine dinucleotide phosphate + 0.010648 phosphatidylethanolamine (dioctadecanoyl, n-C18:0) + 0.010648 Phosphatidylethanolamine (14-methyl-hexadecanoyl, anteiso-C17) + 0.010648 Phosphatidylethanolamine (15-methyl-hexadecanoyl, iso-C17) + 0.010648 Phosphatidylglycerol (dioctadecanoyl, n-C18:0) + 0.010648 Phosphatidylglycerol (14-methyl-hexadecanoyl, anteiso-C17) + 0.010648 Phosphatidylglycerol (15-methyl-hexadecanoyl, iso-C17) + 0.15452 L-phenylalanine + 0.0030965 Protoheme + 0.18435 L-proline + Protein biosynthesis + 0.0030965 Putrescine + 0.0030965 Pyridoxal 5-phosphate + 0.0030965 Ubiquinone-8 + 0.0030965 Riboflavin + RNA transcription + 0.17946 L-serine + 0.0030965 Siroheme + 0.0030965 sulfate + 0.0030965 Spermidine + 0.001885 minor teichoic acid (acetylgalactosamine glucose phosphate, n=30) + 0.0030965 5,6,7,8-Tetrahydrofolate + 0.0030965 Thiamine diphosphate + 0.21107 L-threonine + 0.047202 L-tryptophan + 0.12068 L-tyrosine + 0.025011 Undecaprenyl diphosphate + 0.090832 UTP + 0.35223 L-valine + 0.0030965 Zinc → 0.025011 Peptidoglycan polymer (n-1 subunits) + 40 ADP + 0.0030965 apoprotein + Produced biomass + 0.0030965 Cobinamide + 0.0030965 5,6-Dimethylbenzimidazole + 40 proton + 39.9969 hydrogenphosphate + 0.48461 Diphosphate  (cytoplasm)